Cardiolipin Biosynthesis CL(i-14:0/18:2(9Z,11Z)/a-21:0/i-21:0) (SMP0324204)

Organism: Mus musculus
Category: Metabolite Pathway / Metabolic

Summary
Cardiolipin (CL) is an important component of the inner mitochondrial membrane where it constitutes about 20% of the total lipid composition. It is essential for the optimal function of numerous enzymes that are involved in mitochondrial energy metabolism (Wikipedia). Cardiolipin biosynthesis occurs mainly in the mitochondria, but there also exists an alternative synthesis route for CDP-diacylglycerol that takes place in the endoplasmic reticulum. This second route may supplement this pathway. All membrane-localized enzymes are coloured dark green in the image. First, dihydroxyacetone phosphate (or glycerone phosphate) from glycolysis is used by the cytosolic enzyme glycerol-3-phosphate dehydrogenase [NAD(+)] to synthesize sn-glycerol 3-phosphate. Second, the mitochondrial outer membrane enzyme glycerol-3-phosphate acyltransferase esterifies an acyl-group to the sn-1 position of sn-glycerol 3-phosphate to form 1-acyl-sn-glycerol 3-phosphate (lysophosphatidic acid or LPA). Third, the enzyme 1-acyl-sn-glycerol-3-phosphate acyltransferase converts LPA into phosphatidic acid (PA or 1,2-diacyl-sn-glycerol 3-phosphate) by esterifying an acyl-group to the sn-2 position of the glycerol backbone. PA is then transferred to the inner mitochondrial membrane to continue cardiolipin synthesis. Fourth, magnesium-dependent phosphatidate cytidylyltransferase catalyzes the conversion of PA into CDP-diacylglycerol. Fifth, CDP-diacylglycerol--glycerol-3-phosphate 3-phosphatidyltransferase synthesizes phosphatidylglycerophosphate (PGP). Sixth, phosphatidylglycerophosphatase and protein-tyrosine phosphatase dephosphorylates PGP to form phosphatidylglycerol (PG). Last, cardiolipin synthase catalyzes the synthesis of cardiolipin by transferring a phosphatidyl group from a second CDP-diacylglycerol to PG. It requires a divalent metal cation cofactor.

Reactions among these elements
1. Dihydroxyacetone phosphate + NADH => Glycerol 3-phosphate + NAD; catalysed by Glycerol-3-phosphate dehydrogenase [NAD(+)], cytoplasmic (Gpd1)
2. Isotetradecanoyl-CoA + Glycerol 3-phosphate => Coenzyme A + LysoPA(i-14:0/0:0); catalysed by Glycerol-3-phosphate acyltransferase

Proteins
Glycerol-3-phosphate dehydrogenase [NAD(+)], cytoplasmic (Gpd1, P13707); 1-Acyl-sn-glycerol-3-phosphate acyltransferase epsilon (Agpat5, Q9D1E8); Phosphatidate cytidylyltransferase 2 (Cds2, Q99L43); CDP-diacylglycerol--glycerol-3-phosphate 3-phosphatidyltransferase, mitochondrial (Pgs1, Q8BHF7); Phosphatidylglycerophosphatase and protein-tyrosine phosphatase 1 (Ptpmt1, Q66GT5)

Metabolites
(9Z,11Z)-Octadecadienoyl-CoA; CDP-DG(a-21:0/i-21:0); CDP-DG(i-14:0/18:2(9Z,11Z)); Cytidine monophosphate; Cytidine triphosphate; Dihydroxyacetone phosphate; Glycerol 3-phosphate; Isotetradecanoyl-CoA; LysoPA(i-14:0/0:0); NAD; NADH; PG(16:0/16:0)

References
PMID 3027100, PMID 3755721, PMID 3015943, PMID 1721057, PMID 16682971, PMID 16141072